Base excision repair - Chryseobacterium sp. 3008163
KEGG pathway chrs03410
Organism: Chryseobacterium sp. 3008163 (Prokaryotes > Bacteria > Bacteroidota > Chryseobacterium)
The steps and any description are KEGG's general ones. This genome's genes are matched to them by orthology.
Only part of this genome's gene assignments is listed here.
Class: Genetic Information Processing > Replication and repair

Genes
- xth (EAG08_06045): exodeoxyribonuclease III [K01142; EC 3.1.11.2]
- ligA (EAG08_16335): NAD-dependent DNA ligase LigA [K01972; EC 6.5.1.2]
- polA (EAG08_16250): DNA polymerase I [K02335; EC 2.7.7.7]
- mutY (EAG08_17240): A/G-specific adenine glycosylase [K03575; EC 3.2.2.31]
- EAG08_16425: uracil-DNA glycosylase [K03648; EC 3.2.2.27]
- EAG08_18650: endonuclease [K05522; EC 3.2.2.-, 4.2.99.18]
- recJ (EAG08_08695): single-stranded-DNA-specific exonuclease [K07462; EC 3.1.-.-]
- EAG08_10875: endonuclease III [K10773; EC 3.2.2.-, 4.2.99.18]
